A KEGG organism pathway
Organism: Rhizobium sp. Kim5 (Prokaryotes > Bacteria > Alphaproteobacteria > Rhizobium) (part 1 of 10)
Derived from the reference map by orthology, which does not show that the pathway is active here.

Reaction sequence 1
1. Acetyl-[acyl-carrier protein] + Malonyl-[acyl-carrier protein] <=> Acetoacetyl-[acp]. Acetyl-[acyl-carrier protein] + Malonyl-[acyl-carrier protein] <=> Acetoacetyl-[acp] + CO2 + Acyl-carrier protein (R04355, EC 2.3.1.179, 2.3.1.41). Catalysed by 3-oxoacyl-[acyl-carrier-protein] synthase I: fabB (Kim5_CH00122), Kim5_PC00558; 3-oxoacyl-[acyl-carrier-protein] synthase II: fabF-1 (Kim5_CH01579), fabF-2 (Kim5_CH02231), fabF-3 (Kim5_CH02602), Kim5_CH02603.
2. Acetoacetyl-[acp] <=> (3R)-3-Hydroxybutanoyl-[acyl-carrier protein]. (3R)-3-Hydroxybutanoyl-[acyl-carrier protein] + NADP+ <=> Acetoacetyl-[acp] + NADPH + H+ (R04533, EC 1.1.1.100). Catalysed by 3-oxoacyl-[acyl-carrier protein] reductase: Kim5_CH01226, Kim5_CH01474, nodG (Kim5_CH01577), Kim5_CH02958, Kim5_CH03627, Kim5_CH04221, Kim5_PB00199, fabG-3 (Kim5_PD00204), fabG-4 (Kim5_PD00251).
3. (3R)-3-Hydroxybutanoyl-[acyl-carrier protein] <=> But-2-enoyl-[acyl-carrier protein]. (3R)-3-Hydroxybutanoyl-[acyl-carrier protein] <=> But-2-enoyl-[acyl-carrier protein] + H2O (R04428, EC 4.2.1.59). Catalysed by 3-hydroxyacyl-[acyl-carrier protein] dehydratase / trans-2-decenoyl-[acyl-carrier protein] isomerase: fabA (Kim5_CH00121); 3-hydroxyacyl-[acyl-carrier-protein] dehydratase: fabZ (Kim5_CH02078), Kim5_CH02604.
4. But-2-enoyl-[acyl-carrier protein] <=> Butyryl-[acp]. Butyryl-[acp] + NAD+ <=> But-2-enoyl-[acyl-carrier protein] + NADH + H+ (R04429, EC 1.3.1.9). Catalysed by enoyl-[acyl-carrier protein] reductase I: fabI-1 (Kim5_CH00123), fabI-2 (Kim5_CH01053). Alternatively: Butyryl-[acp] + NADP+ <=> But-2-enoyl-[acyl-carrier protein] + NADPH + H+ (R04430, EC 1.3.1.10). Catalysed by enoyl-[acyl-carrier protein] reductase I: fabI-1, fabI-2.
5. Butyryl-[acp] + Malonyl-[acyl-carrier protein] <=> 3-Oxohexanoyl-[acp]. Butyryl-[acp] + Malonyl-[acyl-carrier protein] <=> 3-Oxohexanoyl-[acp] + CO2 + Acyl-carrier protein (R04952, EC 2.3.1.179, 2.3.1.41). Catalysed by 3-oxoacyl-[acyl-carrier-protein] synthase I: fabB, Kim5_PC00558; 3-oxoacyl-[acyl-carrier-protein] synthase II: fabF-1, fabF-2, fabF-3, Kim5_CH02603.
6. 3-Oxohexanoyl-[acp] <=> (3R)-3-Hydroxyhexanoyl-[acyl-carrier protein]. (3R)-3-Hydroxyhexanoyl-[acyl-carrier protein] + NADP+ <=> 3-Oxohexanoyl-[acp] + NADPH + H+ (R04953, EC 1.1.1.100). Catalysed by 3-oxoacyl-[acyl-carrier protein] reductase: Kim5_CH01226, Kim5_CH01474, nodG, Kim5_CH02958, Kim5_CH03627, Kim5_CH04221, Kim5_PB00199, fabG-3, fabG-4.
7. (3R)-3-Hydroxyhexanoyl-[acyl-carrier protein] <=> trans-Hex-2-enoyl-[acp]. (3R)-3-Hydroxyhexanoyl-[acyl-carrier protein] <=> trans-Hex-2-enoyl-[acp] + H2O (R04954, EC 4.2.1.59). Catalysed by 3-hydroxyacyl-[acyl-carrier protein] dehydratase / trans-2-decenoyl-[acyl-carrier protein] isomerase: fabA; 3-hydroxyacyl-[acyl-carrier-protein] dehydratase: fabZ, Kim5_CH02604.
8. trans-Hex-2-enoyl-[acp] <=> Hexanoyl-[acp]. Hexanoyl-[acp] + NAD+ <=> trans-Hex-2-enoyl-[acp] + NADH + H+ (R04955, EC 1.3.1.9). Catalysed by enoyl-[acyl-carrier protein] reductase I: fabI-1, fabI-2. Alternatively: Hexanoyl-[acp] + NADP+ <=> trans-Hex-2-enoyl-[acp] + NADPH + H+ (R04956, EC 1.3.1.10). Catalysed by enoyl-[acyl-carrier protein] reductase I: fabI-1, fabI-2.
9. Hexanoyl-[acp] + Malonyl-[acyl-carrier protein] <=> 3-Oxooctanoyl-[acp]. Hexanoyl-[acp] + Malonyl-[acyl-carrier protein] <=> 3-Oxooctanoyl-[acp] + CO2 + Acyl-carrier protein (R04957, EC 2.3.1.179, 2.3.1.41). Catalysed by 3-oxoacyl-[acyl-carrier-protein] synthase I: fabB, Kim5_PC00558; 3-oxoacyl-[acyl-carrier-protein] synthase II: fabF-1, fabF-2, fabF-3, Kim5_CH02603.
10. 3-Oxooctanoyl-[acp] <=> (3R)-3-Hydroxyoctanoyl-[acyl-carrier protein]. (3R)-3-Hydroxyoctanoyl-[acyl-carrier protein] + NADP+ <=> 3-Oxooctanoyl-[acp] + NADPH + H+ (R04536, EC 1.1.1.100). Catalysed by 3-oxoacyl-[acyl-carrier protein] reductase: Kim5_CH01226, Kim5_CH01474, nodG, Kim5_CH02958, Kim5_CH03627, Kim5_CH04221, Kim5_PB00199, fabG-3, fabG-4.
11. (3R)-3-Hydroxyoctanoyl-[acyl-carrier protein] <=> trans-Oct-2-enoyl-[acp]. (3R)-3-Hydroxyoctanoyl-[acyl-carrier protein] <=> trans-Oct-2-enoyl-[acp] + H2O (R04537, EC 4.2.1.59). Catalysed by 3-hydroxyacyl-[acyl-carrier protein] dehydratase / trans-2-decenoyl-[acyl-carrier protein] isomerase: fabA; 3-hydroxyacyl-[acyl-carrier-protein] dehydratase: fabZ, Kim5_CH02604.
12. trans-Oct-2-enoyl-[acp] <=> Octanoyl-[acp]. Octanoyl-[acp] + NAD+ <=> trans-Oct-2-enoyl-[acp] + NADH + H+ (R04958, EC 1.3.1.9). Catalysed by enoyl-[acyl-carrier protein] reductase I: fabI-1, fabI-2. Alternatively: Octanoyl-[acp] + NADP+ <=> trans-Oct-2-enoyl-[acp] + NADPH + H+ (R04959, EC 1.3.1.10). Catalysed by enoyl-[acyl-carrier protein] reductase I: fabI-1, fabI-2.
13. Octanoyl-[acp] + Malonyl-[acyl-carrier protein] <=> 3-Oxodecanoyl-[acp]. Octanoyl-[acp] + Malonyl-[acyl-carrier protein] <=> 3-Oxodecanoyl-[acp] + CO2 + Acyl-carrier protein (R04960, EC 2.3.1.179, 2.3.1.41). Catalysed by 3-oxoacyl-[acyl-carrier-protein] synthase I: fabB, Kim5_PC00558; 3-oxoacyl-[acyl-carrier-protein] synthase II: fabF-1, fabF-2, fabF-3, Kim5_CH02603.
14. 3-Oxodecanoyl-[acp] <=> (3R)-3-Hydroxydecanoyl-[acyl-carrier protein]. (3R)-3-Hydroxydecanoyl-[acyl-carrier protein] + NADP+ <=> 3-Oxodecanoyl-[acp] + NADPH (R04534, EC 1.1.1.100). Catalysed by 3-oxoacyl-[acyl-carrier protein] reductase: Kim5_CH01226, Kim5_CH01474, nodG, Kim5_CH02958, Kim5_CH03627, Kim5_CH04221, Kim5_PB00199, fabG-3, fabG-4.
15. (3R)-3-Hydroxydecanoyl-[acyl-carrier protein] <=> trans-Dec-2-enoyl-[acp]. (3R)-3-Hydroxydecanoyl-[acyl-carrier protein] <=> trans-Dec-2-enoyl-[acp] + H2O (R04535, EC 4.2.1.59). Catalysed by 3-hydroxyacyl-[acyl-carrier protein] dehydratase / trans-2-decenoyl-[acyl-carrier protein] isomerase: fabA; 3-hydroxyacyl-[acyl-carrier-protein] dehydratase: fabZ, Kim5_CH02604.
16. trans-Dec-2-enoyl-[acp] <=> Decanoyl-[acp]. Decanoyl-[acp] + NAD+ <=> trans-Dec-2-enoyl-[acp] + NADH + H+ (R04961, EC 1.3.1.9). Catalysed by enoyl-[acyl-carrier protein] reductase I: fabI-1, fabI-2. Alternatively: Decanoyl-[acp] + NADP+ <=> trans-Dec-2-enoyl-[acp] + NADPH + H+ (R04962, EC 1.3.1.10). Catalysed by enoyl-[acyl-carrier protein] reductase I: fabI-1, fabI-2.
17. Decanoyl-[acp] + Malonyl-[acyl-carrier protein] <=> 3-Oxododecanoyl-[acp]. Decanoyl-[acp] + Malonyl-[acyl-carrier protein] <=> 3-Oxododecanoyl-[acp] + CO2 + Acyl-carrier protein (R04963, EC 2.3.1.179, 2.3.1.41). Catalysed by 3-oxoacyl-[acyl-carrier-protein] synthase I: fabB, Kim5_PC00558; 3-oxoacyl-[acyl-carrier-protein] synthase II: fabF-1, fabF-2, fabF-3, Kim5_CH02603.
18. 3-Oxododecanoyl-[acp] <=> (3R)-3-Hydroxydodecanoyl-[acyl-carrier protein]. (3R)-3-Hydroxydodecanoyl-[acyl-carrier protein] + NADP+ <=> 3-Oxododecanoyl-[acp] + NADPH + H+ (R04964, EC 1.1.1.100). Catalysed by 3-oxoacyl-[acyl-carrier protein] reductase: Kim5_CH01226, Kim5_CH01474, nodG, Kim5_CH02958, Kim5_CH03627, Kim5_CH04221, Kim5_PB00199, fabG-3, fabG-4.
19. (3R)-3-Hydroxydodecanoyl-[acyl-carrier protein] <=> trans-Dodec-2-enoyl-[acp]. (3R)-3-Hydroxydodecanoyl-[acyl-carrier protein] <=> trans-Dodec-2-enoyl-[acp] + H2O (R04965, EC 4.2.1.59). Catalysed by 3-hydroxyacyl-[acyl-carrier protein] dehydratase / trans-2-decenoyl-[acyl-carrier protein] isomerase: fabA; 3-hydroxyacyl-[acyl-carrier-protein] dehydratase: fabZ, Kim5_CH02604.
20. trans-Dodec-2-enoyl-[acp] <=> Dodecanoyl-[acyl-carrier protein]. Dodecanoyl-[acyl-carrier protein] + NAD+ <=> trans-Dodec-2-enoyl-[acp] + NADH + H+ (R04724, EC 1.3.1.9). Catalysed by enoyl-[acyl-carrier protein] reductase I: fabI-1, fabI-2. Alternatively: Dodecanoyl-[acyl-carrier protein] + NADP+ <=> trans-Dodec-2-enoyl-[acp] + NADPH + H+ (R04725, EC 1.3.1.10). Catalysed by enoyl-[acyl-carrier protein] reductase I: fabI-1, fabI-2.
21. Dodecanoyl-[acyl-carrier protein] + Malonyl-[acyl-carrier protein] <=> 3-Oxotetradecanoyl-[acp]. Dodecanoyl-[acyl-carrier protein] + Malonyl-[acyl-carrier protein] <=> 3-Oxotetradecanoyl-[acp] + CO2 + Acyl-carrier protein (R04726, EC 2.3.1.179, 2.3.1.41). Catalysed by 3-oxoacyl-[acyl-carrier-protein] synthase I: fabB, Kim5_PC00558; 3-oxoacyl-[acyl-carrier-protein] synthase II: fabF-1, fabF-2, fabF-3, Kim5_CH02603.
22. 3-Oxotetradecanoyl-[acp] <=> (3R)-3-Hydroxytetradecanoyl-[acyl-carrier protein]. (3R)-3-Hydroxytetradecanoyl-[acyl-carrier protein] + NADP+ <=> 3-Oxotetradecanoyl-[acp] + NADPH + H+ (R04566, EC 1.1.1.100). Catalysed by 3-oxoacyl-[acyl-carrier protein] reductase: Kim5_CH01226, Kim5_CH01474, nodG, Kim5_CH02958, Kim5_CH03627, Kim5_CH04221, Kim5_PB00199, fabG-3, fabG-4.
23. (3R)-3-Hydroxytetradecanoyl-[acyl-carrier protein] <=> trans-Tetradec-2-enoyl-[acp]. (3R)-3-Hydroxytetradecanoyl-[acyl-carrier protein] <=> trans-Tetradec-2-enoyl-[acp] + H2O (R04568, EC 4.2.1.59). Catalysed by 3-hydroxyacyl-[acyl-carrier protein] dehydratase / trans-2-decenoyl-[acyl-carrier protein] isomerase: fabA; 3-hydroxyacyl-[acyl-carrier-protein] dehydratase: fabZ, Kim5_CH02604.
24. trans-Tetradec-2-enoyl-[acp] <=> Tetradecanoyl-[acp]. Tetradecanoyl-[acp] + NAD+ <=> trans-Tetradec-2-enoyl-[acp] + NADH + H+ (R04966, EC 1.3.1.9). Catalysed by enoyl-[acyl-carrier protein] reductase I: fabI-1, fabI-2. Alternatively: Tetradecanoyl-[acp] + NADP+ <=> trans-Tetradec-2-enoyl-[acp] + NADPH + H+ (R04967, EC 1.3.1.10). Catalysed by enoyl-[acyl-carrier protein] reductase I: fabI-1, fabI-2.
25. Tetradecanoyl-[acp] + Malonyl-[acyl-carrier protein] <=> 3-Oxohexadecanoyl-[acp]. Tetradecanoyl-[acp] + Malonyl-[acyl-carrier protein] <=> 3-Oxohexadecanoyl-[acp] + CO2 + Acyl-carrier protein (R04968, EC 2.3.1.179, 2.3.1.41). Catalysed by 3-oxoacyl-[acyl-carrier-protein] synthase I: fabB, Kim5_PC00558; 3-oxoacyl-[acyl-carrier-protein] synthase II: fabF-1, fabF-2, fabF-3, Kim5_CH02603.
26. 3-Oxohexadecanoyl-[acp] <=> (3R)-3-Hydroxypalmitoyl-[acyl-carrier protein]. (3R)-3-Hydroxypalmitoyl-[acyl-carrier protein] + NADP+ <=> 3-Oxohexadecanoyl-[acp] + NADPH + H+ (R04543, EC 1.1.1.100). Catalysed by 3-oxoacyl-[acyl-carrier protein] reductase: Kim5_CH01226, Kim5_CH01474, nodG, Kim5_CH02958, Kim5_CH03627, Kim5_CH04221, Kim5_PB00199, fabG-3, fabG-4.
27. (3R)-3-Hydroxypalmitoyl-[acyl-carrier protein] <=> trans-Hexadec-2-enoyl-[acp]. (3R)-3-Hydroxypalmitoyl-[acyl-carrier protein] <=> trans-Hexadec-2-enoyl-[acp] + H2O (R04544, EC 4.2.1.59). Catalysed by 3-hydroxyacyl-[acyl-carrier protein] dehydratase / trans-2-decenoyl-[acyl-carrier protein] isomerase: fabA; 3-hydroxyacyl-[acyl-carrier-protein] dehydratase: fabZ, Kim5_CH02604.
28. trans-Hexadec-2-enoyl-[acp] <=> Hexadecanoyl-[acp]. Hexadecanoyl-[acp] + NAD+ <=> trans-Hexadec-2-enoyl-[acp] + NADH + H+ (R04969, EC 1.3.1.9). Catalysed by enoyl-[acyl-carrier protein] reductase I: fabI-1, fabI-2. Alternatively: Hexadecanoyl-[acp] + NADP+ <=> trans-Hexadec-2-enoyl-[acp] + NADPH + H+ (R04970, EC 1.3.1.10). Catalysed by enoyl-[acyl-carrier protein] reductase I: fabI-1, fabI-2.

Reaction sequence 2
1. beta-D-Glucose 6-phosphate <=> D-Glucono-1,5-lactone 6-phosphate. beta-D-Glucose 6-phosphate + NADP+ <=> D-Glucono-1,5-lactone 6-phosphate + NADPH + H+ (R02736, EC 1.1.1.363, 1.1.1.49). Catalysed by glucose-6-phosphate 1-dehydrogenase: zwf-1 (Kim5_CH00728), zwf-2 (Kim5_CH01325). Alternatively: beta-D-Glucose 6-phosphate + NAD+ <=> D-Glucono-1,5-lactone 6-phosphate + NADH + H+ (R10907, EC 1.1.1.363). Catalysed by glucose-6-phosphate 1-dehydrogenase: zwf-1, zwf-2.
2. D-Glucono-1,5-lactone 6-phosphate <=> 6-Phospho-D-gluconate. D-Glucono-1,5-lactone 6-phosphate + H2O <=> 6-Phospho-D-gluconate (R02035, EC 3.1.1.31). Catalysed by 6-phosphogluconolactonase: pgl (Kim5_CH00727).
3. 6-Phospho-D-gluconate <=> D-Ribulose 5-phosphate. 6-Phospho-D-gluconate + NADP+ <=> D-Ribulose 5-phosphate + CO2 + NADPH + H+ (R01528, EC 1.1.1.44). Catalysed by 6-phosphogluconate dehydrogenase: gnd (Kim5_CH02596), Kim5_CH03814. Alternatively: 6-Phospho-D-gluconate + NAD+ <=> D-Ribulose 5-phosphate + CO2 + NADH + H+ (R10221, EC 1.1.1.343). Catalysed by 6-phosphogluconate dehydrogenase: gnd, Kim5_CH03814.
4. D-Ribulose 5-phosphate <=> D-Xylulose 5-phosphate (R01529, EC 5.1.3.1). Catalysed by ribulose-phosphate 3-epimerase: rpe (Kim5_CH02405).
5. From the product of step 3: D-Ribulose 5-phosphate <=> D-Ribose 5-phosphate. D-Ribose 5-phosphate <=> D-Ribulose 5-phosphate (R01056, EC 5.3.1.6). Catalysed by ribose 5-phosphate isomerase A: rpiA (Kim5_CH02503).
6. D-Ribose 5-phosphate + D-Xylulose 5-phosphate <=> Sedoheptulose 7-phosphate + D-Glyceraldehyde 3-phosphate. Sedoheptulose 7-phosphate + D-Glyceraldehyde 3-phosphate <=> D-Ribose 5-phosphate + D-Xylulose 5-phosphate (R01641, EC 2.2.1.1). Catalysed by transketolase: Kim5_CH02524, Kim5_CH02525, cbbT (Kim5_CH03822), Kim5_PB00345, Kim5_PB00346.
7. Sedoheptulose 7-phosphate + D-Glyceraldehyde 3-phosphate <=> D-Erythrose 4-phosphate + D-Fructose 6-phosphate (R08575, EC 2.2.1.2). Catalysed by transaldolase: tal (Kim5_CH04031).
8. D-Erythrose 4-phosphate + D-Xylulose 5-phosphate <=> D-Fructose 6-phosphate + D-Glyceraldehyde 3-phosphate. D-Fructose 6-phosphate + D-Glyceraldehyde 3-phosphate <=> D-Erythrose 4-phosphate + D-Xylulose 5-phosphate (R01067, EC 2.2.1.1). Catalysed by transketolase: Kim5_CH02524, Kim5_CH02525, cbbT, Kim5_PB00345, Kim5_PB00346.
9. D-Fructose 6-phosphate <=> alpha-D-Glucose 6-phosphate. alpha-D-Glucose 6-phosphate <=> D-Fructose 6-phosphate (R13199, EC 5.3.1.9). Catalysed by glucose-6-phosphate isomerase: pgi (Kim5_CH00506).
10. alpha-D-Glucose 6-phosphate <=> beta-D-Glucose 6-phosphate (R02739, EC 5.3.1.9). Catalysed by glucose-6-phosphate isomerase: pgi.

Reaction sequence 3
1. Acetyl-CoA + Oxaloacetate <=> Citrate. Citrate + CoA <=> Acetyl-CoA + H2O + Oxaloacetate (R00351, EC 2.3.3.1). Catalysed by citrate synthase: gltA (Kim5_CH02082), Kim5_CH02295, citA (Kim5_CH02296).
2. Citrate <=> Isocitrate. Citrate <=> cis-Aconitate + H2O (R01325, EC 4.2.1.3). Catalysed by aconitate hydratase: acnA (Kim5_CH04307). Then: Isocitrate <=> cis-Aconitate + H2O (R01900, EC 4.2.1.3). Catalysed by aconitate hydratase: acnA. Alternatively: Citrate <=> Isocitrate (R01324, EC 4.2.1.3). Catalysed by aconitate hydratase: acnA.
3. Isocitrate <=> 2-Oxoglutarate. Isocitrate + NADP+ <=> Oxalosuccinate + NADPH + H+ (R01899, EC 1.1.1.42). Catalysed by isocitrate dehydrogenase: icd (Kim5_CH02443). Then: Oxalosuccinate <=> 2-Oxoglutarate + CO2 (R00268, EC 1.1.1.42). Catalysed by isocitrate dehydrogenase: icd. Alternatively: Isocitrate + NADP+ <=> 2-Oxoglutarate + CO2 + NADPH + H+ (R00267, EC 1.1.1.42). Catalysed by isocitrate dehydrogenase: icd.
4. 2-Oxoglutarate + Enzyme N6-(lipoyl)lysine => [Dihydrolipoyllysine-residue succinyltransferase] S-succinyldihydrolipoyllysine. 2-Oxoglutarate + Thiamin diphosphate <=> 3-Carboxy-1-hydroxypropyl-ThPP + CO2 (R00621, EC 1.2.4.2). Catalysed by 2-oxoglutarate dehydrogenase E1 component: sucA (Kim5_CH04248). Then: 3-Carboxy-1-hydroxypropyl-ThPP + Enzyme N6-(lipoyl)lysine <=> [Dihydrolipoyllysine-residue succinyltransferase] S-succinyldihydrolipoyllysine + Thiamin diphosphate (R03316, EC 1.2.4.2). Catalysed by 2-oxoglutarate dehydrogenase E1 component: sucA. Alternatively: 2-Oxoglutarate + Enzyme N6-(lipoyl)lysine <=> [Dihydrolipoyllysine-residue succinyltransferase] S-succinyldihydrolipoyllysine + CO2 (R01700, EC 1.2.4.2). Catalysed by 2-oxoglutarate dehydrogenase E1 component: sucA.
5. [Dihydrolipoyllysine-residue succinyltransferase] S-succinyldihydrolipoyllysine => Succinyl-CoA + Enzyme N6-(dihydrolipoyl)lysine. Succinyl-CoA + Enzyme N6-(dihydrolipoyl)lysine <=> CoA + [Dihydrolipoyllysine-residue succinyltransferase] S-succinyldihydrolipoyllysine (R02570, EC 2.3.1.61). Catalysed by 2-oxoglutarate dehydrogenase E2 component (dihydrolipoamide succinyltransferase): sucB (Kim5_CH04246).
6. Enzyme N6-(dihydrolipoyl)lysine <=> Enzyme N6-(lipoyl)lysine. Enzyme N6-(dihydrolipoyl)lysine + NAD+ <=> Enzyme N6-(lipoyl)lysine + NADH + H+ (R07618, EC 1.8.1.4). Catalysed by dihydrolipoyl dehydrogenase: lpdA (Kim5_CH02095), Kim5_CH04241, lpdV (Kim5_PD00073).
7. Succinyl-CoA <=> Succinate. ATP + Succinate + CoA <=> ADP + Orthophosphate + Succinyl-CoA (R00405, EC 6.2.1.5). Catalysed by succinyl-CoA synthetase alpha subunit: sucD (Kim5_CH04249); succinyl-CoA synthetase beta subunit: sucC (Kim5_CH04250).
8. Succinate <=> Fumarate. Quinone + Succinate <=> Hydroquinone + Fumarate (R02164, EC 1.3.5.1). Catalysed by succinate dehydrogenase flavoprotein subunit: sdhA (Kim5_CH04255); succinate dehydrogenase iron-sulfur subunit: sdhB (Kim5_CH04254); succinate dehydrogenase cytochrome b subunit: sdhC (Kim5_CH04257); succinate dehydrogenase membrane anchor subunit: sdhD (Kim5_CH04256).
9. Fumarate <=> (S)-Malate. (S)-Malate <=> Fumarate + H2O (R01082, EC 4.2.1.2). Catalysed by fumarate hydratase, class I: fumA (Kim5_CH02510); fumarate hydratase, class II: fumC (Kim5_CH02507).
10. (S)-Malate <=> Oxaloacetate. (S)-Malate + NAD+ <=> Oxaloacetate + NADH + H+ (R00342, EC 1.1.1.37). Catalysed by malate dehydrogenase: mdh (Kim5_CH04251).

Reaction sequence 4
1. Pyruvate <=> (S)-2-Acetolactate. (S)-2-Acetolactate + CO2 <=> 2 Pyruvate (R00226, EC 2.2.1.6). Catalysed by acetolactate synthase I/II/III large subunit: ilvI (Kim5_CH02994), Kim5_CH03094, Kim5_PC00263, Kim5_PD00250; acetolactate synthase I/III small subunit: ilvH (Kim5_CH02993).
2. (S)-2-Acetolactate <=> 3-Hydroxy-3-methyl-2-oxobutanoic acid (R05071, EC 1.1.1.86). Catalysed by ketol-acid reductoisomerase: ilvC (Kim5_CH02952).
3. 3-Hydroxy-3-methyl-2-oxobutanoic acid => (R)-2,3-Dihydroxy-3-methylbutanoate. (R)-2,3-Dihydroxy-3-methylbutanoate + NADP+ <=> 3-Hydroxy-3-methyl-2-oxobutanoic acid + NADPH + H+ (R04440, EC 1.1.1.86). Catalysed by ketol-acid reductoisomerase: ilvC.
Alternative to steps 2-3: (S)-2-Acetolactate => (R)-2,3-Dihydroxy-3-methylbutanoate. (R)-2,3-Dihydroxy-3-methylbutanoate + NADP+ <=> (S)-2-Acetolactate + NADPH + H+ (R04439, EC 1.1.1.86). Catalysed by ketol-acid reductoisomerase: ilvC.
4. (R)-2,3-Dihydroxy-3-methylbutanoate <=> 3-Methyl-2-oxobutanoic acid. (R)-2,3-Dihydroxy-3-methylbutanoate <=> 3-Methyl-2-oxobutanoic acid + H2O (R04441, EC 4.2.1.9). Catalysed by dihydroxy-acid dehydratase: ilvD-1 (Kim5_CH01841).
5. 3-Methyl-2-oxobutanoic acid <=> L-Valine. L-Valine + 2-Oxoglutarate <=> 3-Methyl-2-oxobutanoic acid + L-Glutamate (R01214, EC 2.6.1.42). Catalysed by branched-chain amino acid aminotransferase: Kim5_CH01341, ilvE (Kim5_CH02941).
6. New starting compound: 2-Oxobutanoate <=> (S)-2-Aceto-2-hydroxybutanoate. Pyruvate + 2-Oxobutanoate <=> (S)-2-Aceto-2-hydroxybutanoate + CO2 (R08648, EC 2.2.1.6). Catalysed by acetolactate synthase I/II/III large subunit: ilvI, Kim5_CH03094, Kim5_PC00263, Kim5_PD00250; acetolactate synthase I/III small subunit: ilvH.
7. (S)-2-Aceto-2-hydroxybutanoate <=> (R)-3-Hydroxy-3-methyl-2-oxopentanoate (R05069, EC 1.1.1.86). Catalysed by ketol-acid reductoisomerase: ilvC.
8. (R)-3-Hydroxy-3-methyl-2-oxopentanoate => (R)-2,3-Dihydroxy-3-methylpentanoate. (R)-2,3-Dihydroxy-3-methylpentanoate + NADP+ <=> (R)-3-Hydroxy-3-methyl-2-oxopentanoate + NADPH + H+ (R05068, EC 1.1.1.86). Catalysed by ketol-acid reductoisomerase: ilvC.
9. (R)-2,3-Dihydroxy-3-methylpentanoate <=> (S)-3-Methyl-2-oxopentanoic acid. (R)-2,3-Dihydroxy-3-methylpentanoate <=> (S)-3-Methyl-2-oxopentanoic acid + H2O (R05070, EC 4.2.1.9). Catalysed by dihydroxy-acid dehydratase: ilvD-1.
10. (S)-3-Methyl-2-oxopentanoic acid <=> L-Isoleucine. L-Isoleucine + 2-Oxoglutarate <=> (S)-3-Methyl-2-oxopentanoic acid + L-Glutamate (R02199, EC 2.6.1.42). Catalysed by branched-chain amino acid aminotransferase: Kim5_CH01341, ilvE.

Reaction sequence 5
1. 5-Phospho-alpha-D-ribose 1-diphosphate + L-Glutamine <=> 5-Phosphoribosylamine. 5-Phosphoribosylamine + Diphosphate + L-Glutamate <=> L-Glutamine + 5-Phospho-alpha-D-ribose 1-diphosphate + H2O (R01072, EC 2.4.2.14). Catalysed by amidophosphoribosyltransferase: purF (Kim5_CH01565).
2. 5-Phosphoribosylamine <=> 5'-Phosphoribosylglycinamide. ATP + 5-Phosphoribosylamine + Glycine <=> ADP + Orthophosphate + 5'-Phosphoribosylglycinamide (R04144, EC 6.3.4.13). Catalysed by phosphoribosylamine---glycine ligase: purD (Kim5_CH01006).
3. 5'-Phosphoribosylglycinamide <=> 5'-Phosphoribosyl-N-formylglycinamide. 10-Formyltetrahydrofolate + 5'-Phosphoribosylglycinamide <=> Tetrahydrofolate + 5'-Phosphoribosyl-N-formylglycinamide (R04325, EC 2.1.2.2). Catalysed by phosphoribosylglycinamide formyltransferase 1: purN (Kim5_CH01614).
4. 5'-Phosphoribosyl-N-formylglycinamide <=> 2-(Formamido)-N1-(5'-phosphoribosyl)acetamidine. ATP + 5'-Phosphoribosyl-N-formylglycinamide + L-Glutamine + H2O <=> ADP + Orthophosphate + 2-(Formamido)-N1-(5'-phosphoribosyl)acetamidine + L-Glutamate (R04463, EC 6.3.5.3). Catalysed by phosphoribosylformylglycinamidine synthase subunit PurS: purS (Kim5_CH02415); phosphoribosylformylglycinamidine synthase subunit PurQ / glutaminase: purQ (Kim5_CH02417); phosphoribosylformylglycinamidine synthase subunit PurL: purL (Kim5_CH02422).
5. 2-(Formamido)-N1-(5'-phosphoribosyl)acetamidine <=> Aminoimidazole ribotide. ATP + 2-(Formamido)-N1-(5'-phosphoribosyl)acetamidine <=> ADP + Orthophosphate + Aminoimidazole ribotide (R04208, EC 6.3.3.1). Catalysed by phosphoribosylformylglycinamidine cyclo-ligase: purM (Kim5_CH01615).
6. Aminoimidazole ribotide <=> 5-Carboxyamino-1-(5-phospho-D-ribosyl)imidazole. ATP + Aminoimidazole ribotide + HCO3- <=> ADP + Orthophosphate + 5-Carboxyamino-1-(5-phospho-D-ribosyl)imidazole (R07404, EC 6.3.4.18). Catalysed by 5-(carboxyamino)imidazole ribonucleotide synthase: purK (Kim5_CH03873).
7. 5-Carboxyamino-1-(5-phospho-D-ribosyl)imidazole <=> 1-(5-Phospho-D-ribosyl)-5-amino-4-imidazolecarboxylate (R07405, EC 5.4.99.18). Catalysed by 5-(carboxyamino)imidazole ribonucleotide mutase: purE (Kim5_CH03872).
8. 1-(5-Phospho-D-ribosyl)-5-amino-4-imidazolecarboxylate <=> 1-(5'-Phosphoribosyl)-5-amino-4-(N-succinocarboxamide)-imidazole. ATP + 1-(5-Phospho-D-ribosyl)-5-amino-4-imidazolecarboxylate + L-Aspartate <=> ADP + Orthophosphate + 1-(5'-Phosphoribosyl)-5-amino-4-(N-succinocarboxamide)-imidazole (R04591, EC 6.3.2.6). Catalysed by phosphoribosylaminoimidazole-succinocarboxamide synthase: purC-1 (Kim5_CH02414), purC-2 (Kim5_CH03704).
9. 1-(5'-Phosphoribosyl)-5-amino-4-(N-succinocarboxamide)-imidazole <=> 1-(5'-Phosphoribosyl)-5-amino-4-imidazolecarboxamide. 1-(5'-Phosphoribosyl)-5-amino-4-(N-succinocarboxamide)-imidazole <=> Fumarate + 1-(5'-Phosphoribosyl)-5-amino-4-imidazolecarboxamide (R04559, EC 4.3.2.2). Catalysed by adenylosuccinate lyase: purB (Kim5_CH02408).
10. 1-(5'-Phosphoribosyl)-5-amino-4-imidazolecarboxamide <=> 1-(5'-Phosphoribosyl)-5-formamido-4-imidazolecarboxamide. 10-Formyltetrahydrofolate + 1-(5'-Phosphoribosyl)-5-amino-4-imidazolecarboxamide <=> Tetrahydrofolate + 1-(5'-Phosphoribosyl)-5-formamido-4-imidazolecarboxamide (R04560, EC 2.1.2.3). Catalysed by phosphoribosylaminoimidazolecarboxamide formyltransferase / IMP cyclohydrolase: purH (Kim5_CH04472).
11. 1-(5'-Phosphoribosyl)-5-formamido-4-imidazolecarboxamide <=> IMP. IMP + H2O <=> 1-(5'-Phosphoribosyl)-5-formamido-4-imidazolecarboxamide (R01127, EC 3.5.4.10). Catalysed by phosphoribosylaminoimidazolecarboxamide formyltransferase / IMP cyclohydrolase: purH.

Reaction sequence 6
1. Uroporphyrinogen III <=> Precorrin 2. 2 S-Adenosyl-L-methionine + Uroporphyrinogen III <=> 2 S-Adenosyl-L-homocysteine + Precorrin 2 (R03194, EC 2.1.1.107). Catalysed by uroporphyrin-III C-methyltransferase / precorrin-2 dehydrogenase / sirohydrochlorin ferrochelatase: cysG (Kim5_CH02122); uroporphyrin-III C-methyltransferase: cobA (Kim5_CH02612).
2. Precorrin 2 <=> Precorrin 3A. S-Adenosyl-L-methionine + Precorrin 2 <=> S-Adenosyl-L-homocysteine + Precorrin 3A + H+ (R03948, EC 2.1.1.130). Catalysed by precorrin-2/cobalt-factor-2 C20-methyltransferase: cobI (Kim5_PB00445).
3. Precorrin 3A <=> Precorrin 3B. Precorrin 3A + Oxygen + NADH + H+ <=> Precorrin 3B + NAD+ + H2O (R05217, EC 1.14.13.83). Catalysed by precorrin-3B synthase: cobG (Kim5_PB00447).
4. Precorrin 3B <=> Precorrin 4. S-Adenosyl-L-methionine + Precorrin 3B <=> S-Adenosyl-L-homocysteine + Precorrin 4 (R05180, EC 2.1.1.131). Catalysed by precorrin-3B C17-methyltransferase / cobalt-factor III methyltransferase: cobJ (Kim5_PB00444).
5. Precorrin 4 <=> Precorrin 5. S-Adenosyl-L-methionine + Precorrin 4 <=> S-Adenosyl-L-homocysteine + Precorrin 5 (R05181, EC 2.1.1.133). Catalysed by precorrin-4/cobalt-precorrin-4 C11-methyltransferase: cobM (Kim5_PB00441).
6. Precorrin 5 <=> Precorrin 6X. Precorrin 6X + Acetate + S-Adenosyl-L-homocysteine <=> Precorrin 5 + S-Adenosyl-L-methionine + H2O (R05219, EC 2.1.1.152). Catalysed by precorrin-6A synthase: cobF (Kim5_PB00448).
7. Precorrin 6X <=> Precorrin 6Y. Precorrin 6Y + NADP+ <=> Precorrin 6X + NADPH + H+ (R05150, EC 1.3.1.54). Catalysed by precorrin-6A/cobalt-precorrin-6A reductase: cobK (Kim5_PB00443).
8. Precorrin 6Y <=> Precorrin 8X. 2 S-Adenosyl-L-methionine + Precorrin 6Y <=> 2 S-Adenosyl-L-homocysteine + Precorrin 8X + CO2 (R05149, EC 2.1.1.132). Catalysed by precorrin-6B C5,15-methyltransferase / cobalt-precorrin-6B C5,C15-methyltransferase: cobL (Kim5_PB00442).
9. Precorrin 8X <=> Hydrogenobyrinate (R05177, EC 5.4.99.61). Catalysed by precorrin-8X/cobalt-precorrin-8 methylmutase: cobH (Kim5_PB00446).
10. Hydrogenobyrinate <=> Hydrogenobyrinate a,c diamide. Hydrogenobyrinate + 2 L-Glutamine + 2 ATP + 2 H2O <=> Hydrogenobyrinate a,c diamide + 2 Orthophosphate + 2 L-Glutamate + 2 ADP (R05224, EC 6.3.5.9). Catalysed by cobyrinic acid a,c-diamide synthase: cobB (Kim5_CH02611).
11. Hydrogenobyrinate a,c diamide <=> Cob(II)yrinate a,c diamide. Hydrogenobyrinate a,c diamide + Cobalt ion + ATP + H2O <=> Cob(II)yrinate a,c diamide + Orthophosphate + ADP + H+ (R05227, EC 6.6.1.2). Catalysed by cobaltochelatase CobN: cobN (Kim5_CH02618); cobaltochelatase CobS: cobS-1 (Kim5_CH04172); cobaltochelatase CobT: cobT-1 (Kim5_CH04171).

Reaction sequence 7
1. 5-Phospho-alpha-D-ribose 1-diphosphate <=> 1-(5-Phospho-D-ribosyl)-ATP. 1-(5-Phospho-D-ribosyl)-ATP + Diphosphate <=> ATP + 5-Phospho-alpha-D-ribose 1-diphosphate (R01071, EC 2.4.2.17). Catalysed by ATP phosphoribosyltransferase: hisG (Kim5_CH00939); ATP phosphoribosyltransferase regulatory subunit: hisZ (Kim5_CH00938).
2. 1-(5-Phospho-D-ribosyl)-ATP <=> Phosphoribosyl-AMP. 1-(5-Phospho-D-ribosyl)-ATP + H2O <=> Phosphoribosyl-AMP + Diphosphate (R04035, EC 3.6.1.31). Catalysed by phosphoribosyl-ATP pyrophosphohydrolase: hisE (Kim5_CH00041).
3. Phosphoribosyl-AMP <=> 5-(5-Phospho-D-ribosylaminoformimino)-1-(5-phosphoribosyl)-imidazole-4-carboxamide. Phosphoribosyl-AMP + H2O <=> 5-(5-Phospho-D-ribosylaminoformimino)-1-(5-phosphoribosyl)-imidazole-4-carboxamide (R04037, EC 3.5.4.19). Catalysed by phosphoribosyl-AMP cyclohydrolase: hisI (Kim5_CH02316).
4. 5-(5-Phospho-D-ribosylaminoformimino)-1-(5-phosphoribosyl)-imidazole-4-carboxamide <=> N-(5'-Phospho-D-1'-ribulosylformimino)-5-amino-1-(5''-phospho-D-ribosyl)-4-imidazolecarboxamide (R04640, EC 5.3.1.16). Catalysed by phosphoribosylformimino-5-aminoimidazole carboxamide ribotide isomerase: hisA (Kim5_CH00043).
5. N-(5'-Phospho-D-1'-ribulosylformimino)-5-amino-1-(5''-phospho-D-ribosyl)-4-imidazolecarboxamide <=> D-erythro-1-(Imidazol-4-yl)glycerol 3-phosphate. N-(5'-Phospho-D-1'-ribulosylformimino)-5-amino-1-(5''-phospho-D-ribosyl)-4-imidazolecarboxamide + L-Glutamine <=> D-erythro-1-(Imidazol-4-yl)glycerol 3-phosphate + 1-(5'-Phosphoribosyl)-5-amino-4-imidazolecarboxamide + L-Glutamate (R04558, EC 4.3.2.10). Catalysed by imidazole glycerol-phosphate synthase subunit HisF: hisF-1 (Kim5_CH00042), hisF-2 (Kim5_CH00864); imidazole glycerol-phosphate synthase subunit HisH: hisH-1 (Kim5_CH00046), hisH-2 (Kim5_CH00863).
6. D-erythro-1-(Imidazol-4-yl)glycerol 3-phosphate <=> 3-(Imidazol-4-yl)-2-oxopropyl phosphate. D-erythro-1-(Imidazol-4-yl)glycerol 3-phosphate <=> 3-(Imidazol-4-yl)-2-oxopropyl phosphate + H2O (R03457, EC 4.2.1.19). Catalysed by imidazoleglycerol-phosphate dehydratase: hisB (Kim5_CH00048).
7. 3-(Imidazol-4-yl)-2-oxopropyl phosphate <=> L-Histidinol phosphate. L-Histidinol phosphate + 2-Oxoglutarate <=> 3-(Imidazol-4-yl)-2-oxopropyl phosphate + L-Glutamate (R03243, EC 2.6.1.9). Catalysed by histidinol-phosphate aminotransferase: Kim5_CH01500, hisC-1 (Kim5_CH04160), hisC-2 (Kim5_CH04376), hisC-3 (Kim5_PA00354).

Name of this pathway: Metabolic pathways - Rhizobium sp. Kim5
KEGG pathway rhk01100
Class: Pathway map
